The Consensus Genome-Scale Metabolic Model of Yeast (hongzhonglu/digital_cell_course): Cysteine and methionine metabolism
Organism: Saccharomyces cerevisiae S288C
20 reactions and 21 genes.

reaction | equation | compartment | EC | gene rule | PMID
r_0075: 5'-methylthioadenosine phosphorylase | 5'-S-methyl-5'-thioadenosine + phosphate → adenine + S-methyl-5-thio-alpha-D-ribose 1-phosphate | cytoplasm | 2.4.2.28 | MEU1 | 14506228
r_0087: 5-methylthioribose-1-phosphate isomerase | S-methyl-5-thio-alpha-D-ribose 1-phosphate ⇌ S-methyl-5-thio-D-ribulose 1-phosphate | cytoplasm | - | MRI1 | 14506228
r_0086: 5-methylthio-5-deoxy-D-ribulose 1-phosphate dehydratase | S-methyl-5-thio-D-ribulose 1-phosphate → 5-(methylsulfanyl)-2,3-dioxopentyl phosphate + H2O | cytoplasm | - | MDE1 | 14506228
r_0013: 2,3-diketo-5-methylthio-1-phosphopentane degradation reaction | 5-(methylsulfanyl)-2,3-dioxopentyl phosphate + 3 H2O → 4-methylthio-2-oxobutanoate + formate + 6 H+ + phosphate | cytoplasm | 1.13.11.54, 3.1.3.77 | UTR4 and ADI1 | 14506228
r_0026: 2-keto-4-methylthiobutyrate transamination | 4-methylthio-2-oxobutanoate + L-glutamate → 2-oxoglutarate + L-methionine | cytoplasm | - | BAT1 or BAT2 or ARO8 or ARO9 | 14506228
r_4355: 2-aminobutanoate:2-oxoglutarate aminotransferase | 2-oxobutanoate + L-glutamate ⇌ 2-oxoglutarate + 2-aminobutanoate | cytoplasm | 2.6.1.42 | - | -
r_0726: methionine adenosyltransferase | ATP + H2O + L-methionine → diphosphate + phosphate + S-adenosyl-L-methionine | cytoplasm | 2.5.1.6 | SAM2 or SAM1 | 194884
r_4397: N-Acyl-Aliphatic-L-Amino Acid Amidohydrolase | H2O + N(alpha)-acetyl-L-methionine ⇌ acetate + L-methionine | cytoplasm | 3.5.1.14 | - | -
r_0144: adenosylhomocysteinase | H2O + S-adenosyl-L-homocysteine → adenosine + L-homocysteine | cytoplasm | 3.3.1.1 | SAH1 | 15556636
r_0727: methionine synthase | 5-methyltetrahydrofolate + L-homocysteine → L-methionine + THF | cytoplasm | 2.1.1.14 | MET6 | 16083849
r_0312: cysteine synthase | hydrogen sulfide + O-acetyl-L-serine → acetate + L-cysteine | cytoplasm | 2.5.1.47, 2.5.1.49 | MET17 | 21623372, 7765825
r_0815: O-succinylhomoserine lyase (L-cysteine) | L-cysteine + O-succinyl-L-homoserine ⇌ H+ + L-cystathionine + succinate | cytoplasm | 4.4.1.1 | HSU1 or YML082W or CYS3 | 8511969
r_0310: cystathionine g-lyase | H2O + L-cystathionine → 2-oxobutanoate + ammonium + L-cysteine | cytoplasm | 4.4.1.1 | CYS3 | 1577698
r_4380: Amino-Acid N-Acetyltransferase | CoA + H+ + N-acetyl-L-cysteine ⇌ acetyl-CoA + L-cysteine | cytoplasm | - | - | -
r_0549: homoserine O-trans-acetylase | acetyl-CoA + L-homoserine → CoA + O-acetyl-L-homoserine | cytoplasm | 2.3.1.31 | MET2 | 16232856
r_0813: O-acetylhomoserine (thiol)-lyase | hydrogen sulfide + O-acetyl-L-homoserine → acetate + L-homocysteine | cytoplasm | 2.5.1.47, 2.5.1.49 | MET17 | 15042590
r_4249: O3-acetyl-L-serine:hydrogen-sulfide 2-amino-2-carboxyethyltransferase; O3-acetyl-L-serine acetate-lyase (adding hydrogen sulfide) | O-acetyl-L-serine + hydrogen sulfide ⇌ acetate + L-cysteine | mitochondrion | 2.5.1.47 | MCY1 | -
r_4325: Iron sulfur cluster assembly protein 2, mitochondrial (Iron sulfur cluster scaffold protein 2) | S-sulfanyl-[L-cysteine desulfurase] + [disordered-form [Fe-S] cluster scaffold protein] → S-sulfanyl-[cysteine desulfurase]-[disordered-form scaffold protein] complex | mitochondrion | - | ISU2 or ISU1 | -
r_4374: 3-Sulfino-L-alanine 4-carboxy-lyase | H2O + 3-sulfino-L-alanine → H+ + L-alanine + sulphite | cytoplasm | 3.13.1.- | - | -
r_4411: L-cysteate bisulfite-lyase (deaminating) | H2O + L-cysteate → ammonium + H+ + pyruvate + sulphite | cytoplasm | 4.4.1.25 | - | -

Genes: UTR4, ADI1, BAT1, BAT2, ARO8, ARO9, MEU1, MDE1, MRI1, SAH1, CYS3, MET17, MET2, SAM2, SAM1, MET6, HSU1, YML082W, MCY1, ISU2, ISU1